One subsystem of Lactobacillus backii strain L101 (Tjmoutinho/Lactobacillus), a genome-scale metabolic model of Loigolactobacillus backii: 8 reactions and 5 genes.
The model file names no subsystems; reactions are grouped by the subsystem or pathway that their identifiers have in BiGG, VMH, KEGG or MetaCyc, so a group may be only a fragment of its pathway.

reaction | equation | compartment | EC | gene rule | PMID
Acetyl-L,L-diaminopimelate aminotransferase | 2-Oxoglutarate + N-acetyl-LL-2,6-diaminopimelate <-> L-Glutamate + L-2-Acetamido-6-oxopimelate | cytosol | 2.6.1.- | 375175__SBML_DOT&SBML_DOT__peg_._2368 | -
Acetyl-CoA:L-2,3,4,5-tetrahydrodipicolinate N2-acetyltransferase | H2O + Acetyl-CoA + tetrahydrodipicolinate <-> CoA + L-2-Acetamido-6-oxopimelate | cytosol | 2.3.1.89 | 375175__SBML_DOT&SBML_DOT__peg_._1252 | -
N6-Acetyl-LL-2,6-diaminoheptanedioate amidohydrolase | H2O + N-acetyl-LL-2,6-diaminopimelate <-> Acetate + LL-2,6-Diaminopimelate | cytosol | 3.5.1.47 | 375175__SBML_DOT&SBML_DOT__peg_._1253 | -
LL-2,6-Diaminoheptanedioate 2-epimerase | LL-2,6-Diaminopimelate <-> meso-2,6-Diaminopimelate | cytosol | 5.1.1.7 | 375175__SBML_DOT&SBML_DOT__peg_._1555 | -
meso-2,6-diaminoheptanedioate carboxy-lyase (L-lysine-forming) | H+ + meso-2,6-Diaminopimelate <-> CO2 + L-Lysine | cytosol | 4.1.1.20 | 375175__SBML_DOT&SBML_DOT__peg_._1386 | -
UDP-N-acetylmuramoyl-L-alanyl-D-glutamate:(L)-meso-2,6-diaminoheptanedioate gamma-ligase (ADP-forming) | ATP + meso-2,6-Diaminopimelate + UDP-N-acetylmuramoyl-L-alanyl-D-glutamate -> ADP + Phosphate + H+ + UDP-N-acetylmuramoyl-L-alanyl-D-gamma-glutamyl-meso-2-6-diaminopimelate | cytosol | 6.3.2.13 | - | -
UDP-N-acetylmuramoyl-L-alanyl-D-glutamyl-meso-2,6-diaminoheptanedioate:D-alanyl-D-alanine ligase(ADP-forming) | ATP + Ala-Ala + UDP-N-acetylmuramoyl-L-alanyl-D-gamma-glutamyl-meso-2-6-diaminopimelate -> ADP + Phosphate + H+ + UDP-N-acetylmuramoyl-L-alanyl-D-glutamyl-6-carboxy-L-lysyl-D-alanyl- D-alanine | cytosol | 6.3.2.10, 6.3.2.15 | - | -
rxn03012 | L-2-Amino-6-oxopimelate -> H2O + H+ + tetrahydrodipicolinate | cytosol | 3.5.99.- | - | -

Genes: 375175__SBML_DOT&SBML_DOT__peg_._2368, 375175__SBML_DOT&SBML_DOT__peg_._1252, 375175__SBML_DOT&SBML_DOT__peg_._1555, 375175__SBML_DOT&SBML_DOT__peg_._1253, 375175__SBML_DOT&SBML_DOT__peg_._1386

Subsystem: Lysine biosynthesis